Lactobacillus reuteri strain 103p (Tjmoutinho/Lactobacillus): genome-scale metabolic model of Limosilactobacillus reuteri
File 1598.345.xml in the GitHub repository Tjmoutinho/Lactobacillus.

The model has 1045 reactions, 1135 metabolites and 485 genes. Metabolites by compartment: cytosol 1055, extracellular 80.
The model file names no subsystems; reactions are grouped by the subsystem or pathway that their identifiers have in BiGG, VMH, KEGG or MetaCyc, so a group may be only a fragment of its pathway.

Subsystems (reactions, genes):
- Reactions with no subsystem: 279, 203
- Transport: 88, 57
- Exchange and demand reactions: 81, 0
- Purine metabolism: 58, 45
- Pyrimidine metabolism: 50, 36
- Porphyrin and chlorophyll metabolism: 22, 12
- Glycolysis / Gluconeogenesis: 19, 30
- Fatty acid biosynthesis: 18, 6
- Arginine and proline metabolism: 16, 11
- Galactose metabolism: 15, 10
- Pentose phosphate pathway: 15, 18
- Fatty acid elongation: 13, 2
- Glycine, serine and threonine metabolism: 12, 14
- Nicotinate and nicotinamide metabolism: 12, 10
- Amino sugar and nucleotide sugar metabolism: 12, 14
- Pantothenate and CoA biosynthesis: 11, 7
- Cysteine and methionine metabolism: 11, 14
- Folate biosynthesis: 10, 7
- Pentose and glucuronate interconversions: 10, 14
- Ubiquinone and other terpenoid-quinone biosynthesis: 10, 5
- Propanoate metabolism: 9, 15
- Alanine, aspartate and glutamate metabolism: 9, 9
- Glycerophospholipid metabolism: 9, 6
- One carbon pool by folate: 9, 6
- Terpenoid backbone biosynthesis: 9, 8
- Thiamine metabolism: 8, 8
- Phenylalanine, tyrosine and tryptophan biosynthesis: 8, 6
- Peptidoglycan biosynthesis: 7, 4
- Lysine biosynthesis: 7, 4
- Fructose and mannose metabolism: 7, 7
- Pyruvate metabolism: 7, 14
- Naphthalene degradation: 7, 5
- Starch and sucrose metabolism: 6, 5
- Primary bile acid biosynthesis: 6, 3
- Anthocyanin biosynthesis: 6, 1
- Phenylalanine metabolism: 5, 4
- Streptomycin biosynthesis: 5, 6
- Valine, leucine and isoleucine degradation: 5, 2
- Glutathione metabolism: 4, 5
- Benzoate degradation: 4, 3
- Phenylpropanoid biosynthesis: 4, 1
- Atrazine degradation: 4, 3
- Geraniol degradation: 4, 2
- Retinol metabolism: 4, 5
- Histidine metabolism: 4, 4
- Limonene and pinene degradation: 3, 2
- Methane metabolism: 3, 4
- alpha-Linolenic acid metabolism: 3, 1
- Inositol phosphate metabolism: 3, 2
- Fatty Acid Degradation: 3, 6
- Butanoate metabolism: 3, 2
- Polycyclic aromatic hydrocarbon degradation: 3, 2
- Lysine degradation: 3, 3
- Drug metabolism - cytochrome P450: 3, 4
- Glyoxylate and dicarboxylate metabolism: 3, 3
- Tryptophan metabolism: 3, 2
- Xylene degradation: 3, 2
- Glycerolipid metabolism: 3, 6
- D-Glutamine and D-glutamate metabolism: 3, 3
- Sphingolipid metabolism: 2, 1
- Citrate cycle (TCA cycle): 2, 3
- Vitamin B6 metabolism: 2, 1
- Ascorbate and aldarate metabolism: 2, 2
- Taurine and hypotaurine metabolism: 2, 3
- Steroid biosynthesis: 2, 1
- Riboflavin metabolism: 2, 1
- Carbon fixation in photosynthetic organisms: 2, 2
- Aminobenzoate degradation: 2, 2
- Ether lipid metabolism: 2, 1
- Tyrosine metabolism: 2, 5
- superpathway of chorismate metabolism: 2, 1
- Chloroalkane and chloroalkene degradation: 2, 4
- adenosylcobalamin biosynthesis II (aerobic): 2, 1
- D-Alanine metabolism: 2, 2
- Carotenoid biosynthesis: 2, 2
- Glycosphingolipid biosynthesis - ganglio series: 2, 2
- Zeatin biosynthesis: 2, 1
- Drug metabolism - other enzymes: 2, 2
- Biosynthesis of siderophore group nonribosomal peptides: 1, 1
- S-adenosyl-L-methionine cycle I: 1, 1
- Ethylbenzene degradation: 1, 1
- (aminomethyl)phosphonate degradation: 1, 1
- Phosphonate and phosphinate metabolism: 1, 1
- pyruvate fermentation to opines: 1, 1
- L-proline biosynthesis II (from arginine): 1, 1
- fructan biosynthesis: 1, 1
- glycerol degradation I: 1, 1
- citrate lyase activation: 1, 1
- Clavulanic acid biosynthesis: 1, 2
- acetyl-CoA fermentation to butanoate II: 1, 1
- Synthesis and degradation of ketone bodies: 1, 1
- 1,3-propanediol biosynthesis (engineered): 1, 1
- Lipoic acid metabolism: 1, 1
- succinoglycan biosynthesis: 1, 1
- DDT degradation: 1, 1
- Flavone and flavonol biosynthesis: 1, 1
- rubber biosynthesis: 1, 1
- beta-Alanine metabolism: 1, 1
- Nitrogen metabolism: 1, 1
- sophoraflavanone G biosynthesis: 1, 1
- heterolactic fermentation: 1, 1
- ATP biosynthesis: 1, 4
- Dioxin degradation: 1, 1
- Lipopolysaccharide biosynthesis: 1, 1
- superpathway of methylglyoxal degradation: 1, 4
- aerobic respiration I (cytochrome c): 1, 1
- dibenzothiophene desulfurization: 1, 1
- lactose degradation II: 1, 1
- Toluene degradation: 1, 1
- Cyanoamino acid metabolism: 1, 1
- Metabolism of xenobiotics by cytochrome P450: 1, 4
- L-methionine salvage from L-homocysteine: 1, 1
- L-lysine biosynthesis V: 1, 1
- Sesquiterpenoid and triterpenoid biosynthesis: 1, 1
- Styrene degradation: 1, 1
- C5-Branched dibasic acid metabolism: 1, 1
- sedoheptulose bisphosphate bypass: 1, 2
- pentose phosphate pathway (oxidative branch) I: 1, 1
- 2'-deoxymugineic acid phytosiderophore biosynthesis: 1, 1
- superpathway of pentose and pentitol degradation: 1, 1
- poly(ribitol phosphate) wall teichoic acid biosynthesis I (B. subtilis): 1, 0
- Valine, leucine and isoleucine biosynthesis: 1, 0
- enterobacterial common antigen biosynthesis: 1, 0
- L-isoleucine degradation I: 1, 0

Biomass reaction GramPositiveBiomass auto biomass: 41.2914 ATP + 0.00793966 NAD + 0.00793966 NADP + 0.00793966 CoA + 0.00793966 FAD + 0.00793966 Pyridoxal phosphate + 0.00793966 S-Adenosyl-L-methionine + 0.261005 L-Glutamate + 0.00793966 Heme + 0.00793966 Mn2+ + 0.409331 Glycine + 0.00793966 Zn2+ + 0.267561 L-Alanine + 0.0424026 GTP + 0.323695 L-Lysine + 0.148326 L-Aspartate + 0.00793966 GSH + 0.00793966 Sulfate + 0.193398 L-Arginine + 0.0261242 CTP + 0.261005 L-Glutamine + 0.216753 L-Serine + 0.00793966 TPP + 0.00793966 Cu2+ + 0.113498 L-Methionine + 0.0282247 UTP + 0.00793966 Ca2+ + 0.0544956 L-Tryptophan + 0.176189 L-Phenylalanine + 41.257 H+ + 0.11104 L-Tyrosine + 0.056954 L-Cysteine + 0.00793966 Tetrahydrofolate + 0.00793966 Cl- + 0.34746 L-Leucine + 0.0165748 dATP + 0.00793966 Putrescine + 0.0819482 L-Histidine + 0.161028 L-Proline + 0.148326 L-Asparagine + 0.00793966 Co2+ + 0.307716 L-Valine + 0.186842 L-Threonine + 0.00793966 Calomide + 0.00793966 10-Formyltetrahydrofolate + 0.00793966 K+ + 0.00793966 Riboflavin + 0.0103018 dGTP + 0.00793966 Mg + 0.00793966 Spermidine + 0.270429 L-Isoleucine + 0.00793966 5-Methyltetrahydrofolate + 0.0103018 dCTP + 0.0165748 TTP + 0.00793966 Siroheme + 0.00180606 Bactoprenyl diphosphate + 0.00793966 Fe2+ + 0.00793966 fe3 + 0.00180606 tcam + 0.00793966 ACP + 0.00793966 2-Demethylmenaquinone 8 + 0.00793966 Menaquinone 8 + 0.00858713 phosphatidylethanolamine dioctadecanoyl + 0.00858713 Phosphatidylglycerol dioctadecanoyl + 0.00793966 Ubiquinone-8 + 0.00180606 Peptidoglycan polymer (n subunits) + 0.00180606 glycerol teichoic acid (n=45), linked, unsubstituted + 0.00180606 glycerol teichoic acid (n=45), linked, D-ala substituted + 0.00180606 glycerol teichoic acid (n=45), linked, glucose substituted + 0.00858713 Diisoheptadecanoylphosphatidylethanolamine + 0.00858713 Dianteisoheptadecanoylphosphatidylethanolamine + 0.00858713 Diisoheptadecanoylphosphatidylglycerol + 0.00858713 Dianteisoheptadecanoylphosphatidylglycerol + 0.00180606 Stearoyllipoteichoic acid (n=24), linked, unsubstituted + 0.00180606 Isoheptadecanoyllipoteichoic acid (n=24), linked, unsubstituted + 0.00180606 Anteisoheptadecanoyllipoteichoic acid (n=24), linked, unsubstituted + 0.00180606 Stearoyllipoteichoic acid (n=24), linked, glucose substituted + 0.00180606 Isoheptadecanoyllipoteichoic acid (n=24), linked, glucose substituted + 0.00180606 Anteisoheptadecanoyllipoteichoic acid (n=24), linked, glucose substituted + 0.00180606 Stearoyllipoteichoic acid (n=24), linked, N-acetyl-D-glucosamine + 0.00180606 Isoheptadecanoyllipoteichoic acid (n=24), linked, N-acetyl-D-glucosamine + 0.00180606 Anteisoheptadecanoyllipoteichoic acid (n=24), linked, N-acetyl-D-glucosamine + 0.00180606 Stearoyllipoteichoic acid (n=24), linked, D-alanine substituted + 0.00180606 Isoheptadecanoyllipoteichoic acid (n=24), linked, D-alanine substituted + 0.00180606 Anteisoheptadecanoyllipoteichoic acid (n=24), linked, D-alanine substituted + 0.00858713 Stearoylcardiolipin (B. subtilis) + 0.00858713 Isoheptadecanoylcardiolipin (B. subtilis) + 0.00858713 Anteisoheptadecanoylcardiolipin (B. subtilis) + Protein biosynthesis + DNA replication + RNA transcription => 45.354 H2O + 41.257 ADP + 41.2491 Phosphate + 0.184899 PPi + 0.00793966 Dimethylbenzimidazole + 0.00793966 Cobinamide + Biomass + 0.00793966 apo-ACP + 0.00722423 Peptidoglycan polymer (n-1 subunits)